Zeatin biosynthesis in Brachybacterium faecium (strain ATCC 43885 / DSM 4810 / NCIB 9860)
Subsystem of Path2Models BMID000000140708, a genome-scale metabolic model of Brachybacterium faecium (strain ATCC 43885 / DSM 4810 / NCIB 9860). It holds 1 reaction and 1 gene.
The model assigns no subsystems; reactions are grouped by the KEGG pathway of their KEGG reaction, so a group may be only a fragment of its pathway. Arrows are two-way because the pipeline did not curate directions.

1. delta2-isopentenyl-diphosphate:tRNA isopentenyltransferase (MNXR59223_i), EC 2.5.1.75, 2.5.1.8
   Dimethylallyl diphosphate + polynucleotide <=> diphosphate(3-) + tRNA containing 6-isopentenyladenosine  (intracellular)
   Genes: Bfae_10570
   KEGG R01122